Chlorocyclohexane and chlorobenzene degradation in Bacteroides faecis
Subsystem of 674529.279 (emmamglass/ProbioticsAndWomensHealth), a genome-scale metabolic model of Bacteroides faecis. It holds 7 reactions and 6 genes.
The model file names no subsystems; reactions are grouped by the subsystem or pathway that their identifiers have in BiGG, VMH, KEGG or MetaCyc, so a group may be only a fragment of its pathway.
Identifiers like sdj:NCTC13534_00262 are KEGG genes, often of other species, which seem to stand in for this genome's matching genes.

1. rxn03706 (rxn03706_c), EC 1.13.11.2
   4-Chlorocatechol + O2 → 5-Chloro-2-hydroxymuconic semialdehyde + H+  (cytosol)
   Genes: sdj:NCTC13534_00262

2. rxn03691 (rxn03691_c), EC 5.5.1.1
   3-Chloro-cis,cis-muconate + H+ ⇌ Protoanemonin + Cl- + CO2  (cytosol)
   Genes: rop:ROP_20860

3. Protoanemonin lactonohydrolase (rxn03800_c), EC 3.1.1.45
   H2O + Protoanemonin ⇌ cis-Acetylacrylate + H+  (cytosol)
   Genes: llu:AKJ09_01258 or thc:TCCBUS3UF1_17280 or dpg:DESPIGER_0862 or mzi:HWN40_06365

4. 4-carboxymethylenebut-2-en-4-olide lactonohydrolase (rxn38509_c), EC 3.1.1.45
   trans-4-Carboxymethylenebut-2-en-4-olide + H2O ⇌ Maleylacetate + H+  (cytosol)
   Genes: llu:AKJ09_01258 or thc:TCCBUS3UF1_17280 or dpg:DESPIGER_0862 or mzi:HWN40_06365

5. 4-Carboxymethylenebut-2-en-4-olide lactonohydrolase (rxn38059_c), EC 3.1.1.45
   4-Carboxymethylenebut-2-en-4-olide + H2O ⇌ H+ + Maleylacetate  (cytosol)
   Genes: llu:AKJ09_01258 or thc:TCCBUS3UF1_17280 or dpg:DESPIGER_0862 or mzi:HWN40_06365

6. 4-carboxymethylenebut-2-en-4-olide lactonohydrolase (rxn04650_c), EC 3.1.1.45
   2,5-Dichloro-carboxymethylenebut-2-en-4-olide + H2O → 2,5-Dichloro-4-oxohex-2-enedioate + H+  (cytosol)
   Genes: llu:AKJ09_01258 or thc:TCCBUS3UF1_17280 or dpg:DESPIGER_0862 or mzi:HWN40_06365

7. 2,3,5-trichlorodienelactone lactonohydrolase (rxn15998_c), EC 3.1.1.45
   2,3,5-Trichlorodienelactone + H2O → 2,3,5-Trichloromaleylacetate + H+  (cytosol)
   Genes: llu:AKJ09_01258 or thc:TCCBUS3UF1_17280 or dpg:DESPIGER_0862 or mzi:HWN40_06365

Genes: sdj:NCTC13534_00262, rop:ROP_20860, llu:AKJ09_01258, thc:TCCBUS3UF1_17280, dpg:DESPIGER_0862, mzi:HWN40_06365